De Novo Triacylglycerol Biosynthesis TG(14:0/15:0/20:4(8Z,11Z,14Z,17Z)) (SMP0016244, PW017119)

Organism: Homo sapiens
Category: Metabolic

Description:
A triglyceride (TG, triacylglycerol, TAG, or triacylglyceride) is an ester derived from glycerol and three fatty acids. Triglycerides are the main constituents of body fat in humans and other animals, as well as vegetable fat. They are also present in the blood to enable the bidirectional transference of adipose fat and blood glucose from the liver, and are a major component of human skin oils. (Wikipedia) De novo biosynthesis of triglycerides is also known as the phosphatidic acid pathway, and it is mainly associated with the liver and adipose tissue. All membrane-localized enzymes are coloured dark green in the image. First, dihydroxyacetone phosphate (or glycerone phosphate) from glycolysis is used by the cytosolic enzyme glycerol-3-phosphate dehydrogenase [NAD(+)] to synthesize sn-glycerol 3-phosphate. Second, the mitochondrial outer membrane enzyme glycerol-3-phosphate acyltransferase esterifies an acyl-group to the sn-1 position of sn-glycerol 3-phosphate to form 1-acyl-sn-glycerol 3-phosphate (lysophosphatidic acid or LPA). The next three steps are localized to the endoplasmic reticulum membrane. The enzyme 1-acyl-sn-glycerol-3-phosphate acyltransferase converts LPA into phosphatidic acid (1,2-diacyl-sn-glycerol 3-phosphate) by esterifying an acyl-group to the sn-2 position of the glycerol backbone. Next, magnesium-dependent phosphatidate phosphatase catalyzes the conversion of phosphatidic acid into diacylglycerol. Last, the enzyme diacylglycerol O-acyltransferase synthesizes triacylglycerol from diacylglycerol and a fatty acyl-CoA.

Reactions:
1. NADH + Dihydroxyacetone phosphate + Hydrogen Ion => NAD + Glycerol 3-phosphate; catalysed by Glycerol-3-phosphate dehydrogenase [NAD(+)], cytoplasmic (GPD1)
2. Tetradecanoyl-CoA + Glycerol 3-phosphate => Coenzyme A + LPA(14:0/0:0); catalysed by Glycerol-3-phosphate acyltransferase 1, mitochondrial (GPAM)
3. Pentadecanoyl-CoA + LPA(14:0/0:0) => Coenzyme A + PA(14:0/15:0); catalysed by 1-acyl-sn-glycerol-3-phosphate acyltransferase alpha (AGPAT1)
4. Water + PA(14:0/15:0) => DG(14:0/15:0/0:0) + Phosphate; catalysed by Phosphatidate phosphatase LPIN1 (LPIN1)
5. DG(14:0/15:0/0:0) + Eicosatetraenoyl-CoA => Coenzyme A + TG(14:0/15:0/20:4(8Z,11Z,14Z,17Z)); catalysed by Diacylglycerol O-acyltransferase 1 (DGAT1)

Linked pathways:
Glycolysis via Dihydroxyacetone phosphate

Proteins:
Glycerol-3-phosphate acyltransferase 1, mitochondrial (GPAM, Q9HCL2); Glycerol-3-phosphate dehydrogenase [NAD(+)], cytoplasmic (GPD1, P21695); 1-acyl-sn-glycerol-3-phosphate acyltransferase alpha (AGPAT1, Q99943); Diacylglycerol O-acyltransferase 1 (DGAT1, O75907); Phosphatidate phosphatase LPIN1 (LPIN1, Q14693)

Metabolites:
Coenzyme A; DG(14:0/15:0/0:0); Dihydroxyacetone phosphate; Eicosatetraenoyl-CoA; Glycerol 3-phosphate; Hydrogen Ion; LPA(14:0/0:0); NAD; NADH; PA(14:0/15:0); Pentadecanoyl-CoA; Phosphate; TG(14:0/15:0/20:4(8Z,11Z,14Z,17Z)); Tetradecanoyl-CoA; Water

References:
PMID 18238778, PMID 21873652, PMID 16214399, PMID 8944226, PMID 24549054, PMID 7772607, PMID 14702039, PMID 17974005